K562_Zielinski_2017_core (PhysiCelldFBA/dfba_sbml_models): Arginine and proline metabolism
Organism: Homo sapiens
4 reactions and 4 genes.
The model file names no subsystems; reactions are grouped by the subsystem or pathway that their identifiers have in BiGG, VMH, KEGG or MetaCyc, so a group may be only a fragment of its pathway.

1. argininosuccinate synthase (ARGSS), EC 6.3.4.5
   L-Aspartate + ATP + L-Citrulline => AMP + N(omega)-(L-Arginino)succinate + H+ + Diphosphate  (cytosol)
   Genes: ASS1 or ASS1

2. argininosuccinate lyase (ARGSL), EC 4.3.2.1
   N(omega)-(L-Arginino)succinate <=> L-Arginine + Fumarate  (cytosol)
   Genes: ASL

3. carbamoyl-phosphate synthase (glutamine-hydrolysing) (CBPS), EC 6.3.5.5
   2 ATP + L-Glutamine + H2O + Bicarbonate => 2 ADP + Carbamoyl phosphate + L-Glutamate + 2 H+ + Phosphate  (cytosol)
   Genes: CAD

4. pyrroline-5-carboxylate reductase (m) (P5CRm), EC 1.5.1.2
   1-Pyrroline-5-carboxylate + 2 H+ + NADPH <=> NADP+ + L-Proline  (mitochondrion)
   Genes: PYCR1 or PYCR1